Metabolic pathways - Dehalococcoides mccartyi CBDB1 (part 3 of 3)
KEGG pathway deh01100
Organism: Dehalococcoides mccartyi CBDB1 (Prokaryotes > Bacteria > Chloroflexota > Dehalococcoides)
Genes are placed on KEGG's reference pathway by orthology. The organism may not use every step.

Further reactions:
- Acetyl-CoA <=> 5-Methyl-5,6,7,8-tetrahydromethanopterin. Acetyl-CoA + 5,6,7,8-Tetrahydromethanopterin <=> CoA + 5-Methyl-5,6,7,8-tetrahydromethanopterin + CO (R09096). Catalysed by acetyl-CoA decarbonylase/synthase, CODH/ACS complex subunit delta: acsD (cbdbA654); acetyl-CoA decarbonylase/synthase, CODH/ACS complex subunit gamma: acsC (cbdbA651).
- CO2 <=> CO. CO + H2O + 2 Oxidized ferredoxin <=> CO2 + 2 Reduced ferredoxin + 2 H+ (R07157, EC 1.2.7.4). Catalysed by anaerobic carbon-monoxide dehydrogenase iron sulfur subunit: cbdbA1061.
- Tetrahydrofolate + Acetyl-CoA <=> CO + 5-Methyltetrahydrofolate. Tetrahydrofolate + Acetyl-CoA <=> 5-Methyltetrahydrofolate + CoA + CO (R10243, EC 2.3.1.169). Catalysed by acetyl-CoA decarbonylase/synthase, CODH/ACS complex subunit delta: acsD; acetyl-CoA decarbonylase/synthase, CODH/ACS complex subunit gamma: acsC; acetyl-CoA synthase: codH (cbdbA652).
- IMP <=> Inosine. IMP + H2O <=> Inosine + Orthophosphate (R01126, EC 3.1.3.5). Catalysed by 5'/3'-nucleotidase: surE (cbdbA776).
- AMP <=> Adenosine. AMP + H2O <=> Adenosine + Orthophosphate (R00183, EC 3.1.3.5). Catalysed by 5'/3'-nucleotidase: surE.
- Ammonia <=> L-Glutamine. ATP + L-Glutamate + Ammonia <=> ADP + Orthophosphate + L-Glutamine (R00253, EC 6.3.1.2). Catalysed by glutamine synthetase: glnA (cbdbA1050), glnA (cbdbA1568).
- (2R)-3-Sulfolactate <=> 3-Sulfopyruvate. (2R)-3-Sulfolactate + NAD+ <=> 3-Sulfopyruvate + NADH + H+ (R07136, EC 1.1.1.37). Catalysed by malate dehydrogenase: mdh.
- D-Glucose 1-phosphate <=> dTDP-glucose. dTTP + D-Glucose 1-phosphate <=> Diphosphate + dTDP-glucose (R02328, EC 2.7.7.24). Catalysed by glucose-1-phosphate thymidylyltransferase: cbdbA500; UDP-N-acetylglucosamine diphosphorylase / glucose-1-phosphate thymidylyltransferase / UDP-N-acetylgalactosamine diphosphorylase / glucosamine-1-phosphate N-acetyltransferase / galactosamine-1-phosphate N-acetyltransferase: rfbA.
- (S)-1-Pyrroline-5-carboxylate <=> L-Proline. L-Proline + NAD+ <=> (S)-1-Pyrroline-5-carboxylate + NADH + H+ (R01248, EC 1.5.1.2). Catalysed by pyrroline-5-carboxylate reductase: proC.
- GMP <=> Guanosine. GMP + H2O <=> Guanosine + Orthophosphate (R01227, EC 3.1.3.5). Catalysed by 5'/3'-nucleotidase: surE.
- 4-Amino-5-hydroxymethyl-2-methylpyrimidine diphosphate + 4-Methyl-5-(2-phosphooxyethyl)thiazole <=> Thiamin monophosphate. 4-Amino-5-hydroxymethyl-2-methylpyrimidine diphosphate + 4-Methyl-5-(2-phosphooxyethyl)thiazole <=> Diphosphate + Thiamin monophosphate (R03223, EC 2.5.1.3). Catalysed by thiamine-phosphate pyrophosphorylase: thiE.
- 3-Phospho-D-glycerate <=> 3-Phosphonooxypyruvate. 3-Phospho-D-glycerate + NAD+ <=> 3-Phosphonooxypyruvate + NADH + H+ (R01513, EC 1.1.1.95). Catalysed by D-3-phosphoglycerate dehydrogenase / 2-oxoglutarate reductase: serA (cbdbA580).
- Prephenate <=> Phenylpyruvate. Prephenate <=> Phenylpyruvate + H2O + CO2 (R01373, EC 4.2.1.51). Catalysed by prephenate dehydratase: pheA (cbdbA1639); chorismate mutase / prephenate dehydratase: pheA.
- Phenylpyruvate <=> L-Phenylalanine. L-Phenylalanine + 2-Oxoglutarate <=> Phenylpyruvate + L-Glutamate (R00694, EC 2.6.1.9). Catalysed by histidinol-phosphate aminotransferase: cobD, hisC.
- 1-Acylglycerol <=> Glycerol. 1-Acylglycerol + H2O <=> Glycerol + Fatty acid (R01351, EC 3.1.1.23). Catalysed by acylglycerol lipase: cbdbA175.
- Phosphatidate <=> CDP-diacylglycerol. CTP + Phosphatidate <=> Diphosphate + CDP-diacylglycerol (R01799, EC 2.7.7.41). Catalysed by phosphatidate cytidylyltransferase: cdsA (cbdbA315).
- L-Arogenate <=> L-Phenylalanine. L-Arogenate <=> L-Phenylalanine + H2O + CO2 (R00691, EC 4.2.1.51). Catalysed by prephenate dehydratase: pheA; chorismate mutase / prephenate dehydratase: pheA.
- CO <=> Acetyl-CoA. Acetyl-CoA + Tetrahydrosarcinapterin <=> CoA + 5-Methyl-H4SPT + CO (R10219). Catalysed by acetyl-CoA decarbonylase/synthase, CODH/ACS complex subunit delta: acsD; acetyl-CoA decarbonylase/synthase, CODH/ACS complex subunit gamma: acsC.
- Hexadecanoic acid <=> Palmitoyl-CoA. ATP + Hexadecanoic acid + CoA <=> AMP + Palmitoyl-CoA + Diphosphate (R01280, EC 6.2.1.3). Catalysed by long-chain-fatty-acid---CoA ligase: cbdbA1006, cbdbA901.
- Ubiquinone + NADH + H+ => Ubiquinol + NAD+. Ubiquinone + NADH + H+ + 4 H+ <=> Ubiquinol + NAD+ + 4 H+ (R11945, EC 7.1.1.2). Catalysed by NADH-quinone oxidoreductase subunit A: cbdbA874; NADH-quinone oxidoreductase subunit B: nuoB (cbdbA875); NADH-quinone oxidoreductase subunit C: nuoC (cbdbA876); NADH-quinone oxidoreductase subunit D: nuoD (cbdbA877); NADH-quinone oxidoreductase subunit E: hymA (cbdbA169), cbdbA403, hymA (cbdbA683), cbdbA845; NADH-quinone oxidoreductase subunit F: hymB (cbdbA170), hymB (cbdbA684), cbdbA846; NADH-quinone oxidoreductase subunit G: hymC (cbdbA171); NADH-quinone oxidoreductase subunit H: nuoH (cbdbA879); NADH-quinone oxidoreductase subunit J: cbdbA881; NADH-quinone oxidoreductase subunit L: cbdbA883; NADH-quinone oxidoreductase subunit M: nuoM (cbdbA884); NADH-quinone oxidoreductase subunit N: nuoN (cbdbA885); NAD(P)H-quinone oxidoreductase subunit 4L: cbdbA882; NAD(P)H-quinone oxidoreductase subunit I: cbdbA880.
- D-Ribose 5-phosphate <=> 5-Phospho-alpha-D-ribose 1-diphosphate. ATP + D-Ribose 5-phosphate <=> AMP + 5-Phospho-alpha-D-ribose 1-diphosphate (R01049, EC 2.7.6.1). Catalysed by ribose-phosphate pyrophosphokinase: prs (cbdbA389).
- Plastoquinol + Oxidized plastocyanin => Plastoquinone + Reduced plastocyanin. Plastoquinol + 2 Oxidized plastocyanin + 2 H+ <=> Plastoquinone + 2 Reduced plastocyanin + 4 H+ (R03817, EC 7.1.1.6). Catalysed by cytochrome b6-f complex iron-sulfur subunit: cbdbA328.
- D-Ribose 5-phosphate + D-Glyceraldehyde 3-phosphate + L-Glutamine <=> Pyridoxal phosphate. D-Ribose 5-phosphate + D-Glyceraldehyde 3-phosphate + L-Glutamine <=> Pyridoxal phosphate + L-Glutamate + 3 H2O + Orthophosphate (R10089, EC 4.3.3.6). Catalysed by pyridoxal 5'-phosphate synthase pdxS subunit: cbdbA327; pyridoxal 5'-phosphate synthase pdxT subunit: cbdbA579.
- Malonyl-[acyl-carrier protein] + Hexadecanoyl-[acp] <=> 3-Oxostearoyl-[acp]. Hexadecanoyl-[acp] + Malonyl-[acyl-carrier protein] <=> 3-Oxostearoyl-[acp] + Acyl-carrier protein + CO2 (R07762, EC 2.3.1.179). Catalysed by 3-oxoacyl-[acyl-carrier-protein] synthase II: fabF.
- 3-Oxostearoyl-[acp] <=> (3R)-3-Hydroxyoctadecanoyl-[acyl-carrier protein]. 3-Oxostearoyl-[acp] + NADPH + H+ <=> (3R)-3-Hydroxyoctadecanoyl-[acyl-carrier protein] + NADP+ (R07763, EC 1.1.1.100). Catalysed by 3-oxoacyl-[acyl-carrier protein] reductase: fabG.
- (2E)-Octadecenoyl-[acp] <=> Octadecanoyl-[acyl-carrier protein]. (2E)-Octadecenoyl-[acp] + NADH + H+ <=> Octadecanoyl-[acyl-carrier protein] + NAD+ (R07765, EC 1.3.1.9). Catalysed by enoyl-[acyl-carrier protein] reductase I: fabI.
- CoA <=> Acyl-carrier protein. CoA + Apo-[acyl-carrier protein] <=> Adenosine 3',5'-bisphosphate + Acyl-carrier protein (R01625, EC 2.7.8.7). Catalysed by holo-[acyl-carrier protein] synthase: acpS (cbdbA401).
- Pantetheine 4'-phosphate <=> Dephospho-CoA. Dephospho-CoA + H2O <=> Pantetheine 4'-phosphate + AMP (R03036, EC 3.6.1.9). Catalysed by nucleoside triphosphate diphosphatase: cbdbA1735.
- L-Glutamate <=> L-Glutamine. L-Glutamine + H2O <=> L-Glutamate + Ammonia (R00256, EC 3.5.1.2, 6.3.5.5). Catalysed by carbamoyl-phosphate synthase large subunit: carB; carbamoyl-phosphate synthase small subunit: carA; phosphoribosylformylglycinamidine synthase subunit PurQ / glutaminase: purQ.
- 2-Oxoglutarate <=> L-Glutamate. 2 L-Glutamate + NADP+ <=> L-Glutamine + 2-Oxoglutarate + NADPH + H+ (R00114, EC 1.4.1.13). Catalysed by glutamate synthase (NADPH) small chain: gltA.
- Glycine <=> L-Threonine. L-Threonine <=> Glycine + Acetaldehyde (R00751, EC 4.1.2.48). Catalysed by threonine aldolase: gly1 (cbdbA181).
- Acetate <=> Acetyl adenylate. ATP + Acetate <=> Diphosphate + Acetyl adenylate (R00316, EC 6.2.1.1). Catalysed by acetyl-CoA synthetase: acs.
- Acetyl adenylate <=> Acetyl-CoA. Acetyl adenylate + CoA <=> AMP + Acetyl-CoA (R00236, EC 6.2.1.1). Catalysed by acetyl-CoA synthetase: acs.
- Acetyl phosphate <=> Acetate. Acetyl phosphate + H2O <=> Acetate + Orthophosphate (R00317, EC 3.6.1.7). Catalysed by acylphosphatase: cbdbA998.
- D-Alanine <=> D-Alanyl-D-alanine. ATP + 2 D-Alanine <=> ADP + Orthophosphate + D-Alanyl-D-alanine (R01150, EC 6.3.2.4). Catalysed by D-alanine-D-alanine ligase: ddl (cbdbA616).
- L-Cysteine + [Enzyme]-cysteine <=> [Enzyme]-S-sulfanylcysteine. [Enzyme]-cysteine + L-Cysteine <=> [Enzyme]-S-sulfanylcysteine + L-Alanine (R07460, EC 2.8.1.7). Catalysed by cysteine desulfurase: cbdbA257.
- Oxaloacetate <=> L-Aspartate. L-Aspartate + H2O + Oxygen <=> Oxaloacetate + Ammonia + Hydrogen peroxide (R00357, EC 1.4.3.16). Catalysed by L-aspartate oxidase: nabD.
- D-Glutamate <=> D-Glutamine. D-Glutamine + H2O <=> D-Glutamate + Ammonia (R01579, EC 3.5.1.2). Catalysed by phosphoribosylformylglycinamidine synthase subunit PurQ / glutaminase: purQ.
- Glycerone phosphate <=> Methylglyoxal. Glycerone phosphate <=> Methylglyoxal + Orthophosphate (R01016, EC 4.2.3.3). Catalysed by methylglyoxal synthase: mgsA (cbdbA160), cbdbA1661.
- GTP <=> GMP. GTP + H2O <=> GMP + Diphosphate (R00426, EC 3.6.1.9). Catalysed by nucleoside triphosphate diphosphatase: cbdbA1735.
- GTP <=> Guanosine 3'-diphosphate 5'-triphosphate. ATP + GTP <=> AMP + Guanosine 3'-diphosphate 5'-triphosphate (R00429, EC 2.7.6.5). Catalysed by GTP diphosphokinase / guanosine-3',5'-bis(diphosphate) 3'-diphosphatase: relA (cbdbA5).
- Guanosine 3',5'-bis(diphosphate) <=> GDP. Guanosine 3',5'-bis(diphosphate) + H2O <=> GDP + Diphosphate (R00336, EC 3.1.7.2). Catalysed by GTP diphosphokinase / guanosine-3',5'-bis(diphosphate) 3'-diphosphatase: relA.
- Guanine <=> GMP. GMP + Diphosphate <=> Guanine + 5-Phospho-alpha-D-ribose 1-diphosphate (R01229, EC 2.4.2.8). Catalysed by hypoxanthine phosphoribosyltransferase: hpt (cbdbA722), hpt (cbdbA770).
- Xanthine <=> Xanthosine 5'-phosphate. Xanthosine 5'-phosphate + Diphosphate <=> Xanthine + 5-Phospho-alpha-D-ribose 1-diphosphate (R02142, EC 2.4.2.8). Catalysed by hypoxanthine phosphoribosyltransferase: hpt.
- Xanthosine 5'-phosphate <=> Xanthosine. Xanthosine 5'-phosphate + H2O <=> Xanthosine + Orthophosphate (R02719, EC 3.1.3.5). Catalysed by 5'/3'-nucleotidase: surE.
- dGTP <=> dGMP. dGTP + H2O <=> dGMP + Diphosphate (R01855, EC 3.6.1.-). Catalysed by XTP/dITP diphosphohydrolase: cbdbA1143.
- dGTP <=> Deoxyguanosine. dGTP + H2O <=> Deoxyguanosine + Triphosphate (R01856, EC 3.1.5.1). Catalysed by dGTPase: cbdbA1195, cbdbA528.
- Deoxyguanosine <=> dGMP. dGMP + H2O <=> Deoxyguanosine + Orthophosphate (R01968, EC 3.1.3.5). Catalysed by 5'/3'-nucleotidase: surE.
- Tetrahydrofolate <=> 10-Formyltetrahydrofolate. 10-Formyltetrahydrofolate + H2O <=> Formate + Tetrahydrofolate (R00944, EC 3.5.1.10). Catalysed by formyltetrahydrofolate deformylase: purU (cbdbA1158).
- Tetrahydrofolate <=> 10-Formyltetrahydrofolate. L-Methionyl-tRNA + 10-Formyltetrahydrofolate <=> Tetrahydrofolate + N-Formylmethionyl-tRNA (R03940, EC 2.1.2.9). Catalysed by methionyl-tRNA formyltransferase: fmt (cbdbA1742).
- Tetrahydrofolate <=> 5,10-Methenyltetrahydrofolate. 5'-Phosphoribosylglycinamide + 5,10-Methenyltetrahydrofolate + H2O <=> 5'-Phosphoribosyl-N-formylglycinamide + Tetrahydrofolate (R04326, EC 2.1.2.2). Catalysed by phosphoribosylglycinamide formyltransferase 1: cbdbA668.
- Adenylyl sulfate <=> P1,P4-Bis(5'-adenosyl)tetraphosphate. Adenylyl sulfate + ATP <=> Sulfate + P1,P4-Bis(5'-adenosyl)tetraphosphate (R01618, EC 2.7.7.53). Catalysed by ATP adenylyltransferase: cbdbA1709.
- P1,P4-Bis(5'-adenosyl)tetraphosphate <=> ADP. ADP + ATP <=> Orthophosphate + P1,P4-Bis(5'-adenosyl)tetraphosphate (R00126, EC 2.7.7.53). Catalysed by ATP adenylyltransferase: cbdbA1709.
- ATP <=> AMP. ATP + H2O <=> AMP + Diphosphate (R00087, EC 3.6.1.9). Catalysed by nucleoside triphosphate diphosphatase: cbdbA1735.
- dADP <=> dAMP. ATP + dAMP <=> ADP + dADP (R01547, EC 2.7.4.3). Catalysed by adenylate kinase: adk.
- dAMP <=> Deoxyadenosine. dAMP + H2O <=> Deoxyadenosine + Orthophosphate (R02088, EC 3.1.3.5). Catalysed by 5'/3'-nucleotidase: surE.
- Cob(I)yrinate a,c diamide <=> Adenosyl cobyrinate a,c diamide. Cob(I)yrinate a,c diamide + ATP <=> Adenosyl cobyrinate a,c diamide + Triphosphate (R05220, EC 2.5.1.17). Catalysed by cob(I)alamin adenosyltransferase: cobA.
- Hypoxanthine <=> Adenine. Adenine + H2O <=> Hypoxanthine + Ammonia (R01244, EC 3.5.4.2). Catalysed by adenine deaminase: adeC (cbdbA769).
- IMP <=> Hypoxanthine. IMP + Diphosphate <=> Hypoxanthine + 5-Phospho-alpha-D-ribose 1-diphosphate (R01132, EC 2.4.2.8). Catalysed by hypoxanthine phosphoribosyltransferase: hpt.
- Dimethylallyl diphosphate <=> tRNA containing 6-isopentenyladenosine. Dimethylallyl diphosphate + tRNA adenine <=> Diphosphate + tRNA containing 6-isopentenyladenosine (R01122, EC 2.5.1.75). Catalysed by tRNA dimethylallyltransferase: miaA (cbdbA716).
- 2-Oxobutanoate <=> Propanoyl-CoA. 2 Oxidized ferredoxin + 2-Oxobutanoate + CoA <=> 2 Reduced ferredoxin + Propanoyl-CoA + CO2 + 2 H+ (R01199, EC 1.2.7.1). Catalysed by pyruvate ferredoxin oxidoreductase alpha subunit: porA; pyruvate ferredoxin oxidoreductase beta subunit: porB; pyruvate ferredoxin oxidoreductase delta subunit: porD; pyruvate ferredoxin oxidoreductase gamma subunit: porG.
- D-Fructose 1-phosphate <=> Glycerone phosphate. D-Fructose 1-phosphate <=> Glycerone phosphate + D-Glyceraldehyde (R02568, EC 4.1.2.13). Catalysed by fructose 1,6-bisphosphate aldolase/phosphatase: cbdbA1142.
- beta-D-Glucose <=> beta-D-Glucose 6-phosphate. ATP + beta-D-Glucose <=> ADP + beta-D-Glucose 6-phosphate (R01600, EC 2.7.1.2). Catalysed by glucokinase: cbdbA63.
- CTP <=> CMP. CTP + H2O <=> CMP + Diphosphate (R00515, EC 3.6.1.9, 3.6.1.-). Catalysed by nucleoside triphosphate diphosphatase: cbdbA1735; nucleoside triphosphate pyrophosphatase: maF (cbdbA1046).
- CMP <=> Cytidine. CMP + H2O <=> Cytidine + Orthophosphate (R00511, EC 3.1.3.5). Catalysed by 5'/3'-nucleotidase: surE.
- dUDP <=> dUMP. ATP + dUMP <=> ADP + dUDP (R02098, EC 2.7.4.9). Catalysed by dTMP kinase: tmk.
- dUMP <=> dCMP. dCMP + H2O <=> dUMP + Ammonia (R01663, EC 3.5.4.12). Catalysed by dCMP deaminase: cbdbA365.
- L-Lysine <=> (3S)-3,6-Diaminohexanoate (R00461, EC 5.4.3.2). Catalysed by lysine 2,3-aminomutase: kamA (cbdbA219), kamA (cbdbA615).
- L-Serine <=> 5,10-Methylenetetrahydromethanopterin. L-Serine + 5,6,7,8-Tetrahydromethanopterin <=> 5,10-Methylenetetrahydromethanopterin + Glycine + H2O (R09099, EC 2.1.2.1). Catalysed by glycine hydroxymethyltransferase: glyA.
- Hydroxyproline <=> L-1-Pyrroline-3-hydroxy-5-carboxylate. Hydroxyproline + NAD+ <=> L-1-Pyrroline-3-hydroxy-5-carboxylate + NADH + H+ (R03291, EC 1.5.1.2). Catalysed by pyrroline-5-carboxylate reductase: proC.
- Hydroxyproline <=> L-1-Pyrroline-3-hydroxy-5-carboxylate. Hydroxyproline + NADP+ <=> L-1-Pyrroline-3-hydroxy-5-carboxylate + NADPH + H+ (R03293, EC 1.5.1.2). Catalysed by pyrroline-5-carboxylate reductase: proC.
- UMP <=> UTP. UTP + H2O <=> UMP + Diphosphate (R00662, EC 3.6.1.9, 3.6.1.-). Catalysed by nucleoside triphosphate diphosphatase: cbdbA1735; nucleoside triphosphate pyrophosphatase: maF.
- UMP <=> Uridine. UMP + H2O <=> Uridine + Orthophosphate (R00963, EC 3.1.3.5). Catalysed by 5'/3'-nucleotidase: surE.
- UMP <=> Uracil. UMP + Diphosphate <=> Uracil + 5-Phospho-alpha-D-ribose 1-diphosphate (R00966, EC 2.4.2.9). Catalysed by pyrimidine operon attenuation protein / uracil phosphoribosyltransferase: pyrR (cbdbA1112).
- Thiamin diphosphate <=> Thiamin triphosphate. Thiamin diphosphate + ADP <=> Thiamin triphosphate + AMP (R11319, EC 2.7.4.3). Catalysed by adenylate kinase: adk.
- 1-Phosphatidyl-D-myo-inositol <=> Phosphatidyl-myo-inositol monomannoside. GDP-D-mannose + 1-Phosphatidyl-D-myo-inositol <=> GDP + Phosphatidyl-myo-inositol monomannoside (R12038, EC 2.4.1.345). Catalysed by phosphatidyl-myo-inositol alpha-mannosyltransferase: cbdbA942.
- Menaquinone <=> Menaquinol. Menaquinone + H+ + NADH <=> Menaquinol + NAD+ (R02964, EC 1.6.5.2). Catalysed by NAD(P)H dehydrogenase (quinone): cbdbA1610.
- 2-Polyprenyl-6-methoxy-1,4-benzoquinone <=> 2-Polyprenyl-3-methyl-6-methoxy-1,4-benzoquinone. 2-Polyprenyl-6-methoxy-1,4-benzoquinone + S-Adenosyl-L-methionine <=> 2-Polyprenyl-3-methyl-6-methoxy-1,4-benzoquinone + S-Adenosyl-L-homocysteine (R08774). Catalysed by demethylmenaquinone methyltransferase / 2-methoxy-6-polyprenyl-1,4-benzoquinol methylase: cbdbA349, cbdbA350.
- L-Aspartate 4-semialdehyde <=> L-Homocysteine. Hydrogen sulfide + L-Aspartate 4-semialdehyde + 2 Reduced ferredoxin + 2 H+ <=> L-Homocysteine + H2O + 2 Oxidized ferredoxin (R12505, EC 2.8.1.16). Catalysed by L-aspartate semialdehyde sulfurtransferase: cbdbA872; L-aspartate semialdehyde sulfurtransferase ferredoxin: cbdbA871.
- UDP-glucose <=> D-Glucose 1-phosphate. UDP-glucose + H2O <=> UMP + D-Glucose 1-phosphate (R00287, EC 3.6.1.9). Catalysed by nucleoside triphosphate diphosphatase: cbdbA1735.
- Adenosyl cobyrinate hexaamide <=> Adenosyl cobinamide. Adenosyl cobyrinate hexaamide + (R)-1-Aminopropan-2-ol <=> Adenosyl cobinamide + H2O (R05226, EC 3.5.1.90). Catalysed by adenosylcobinamide hydrolase: rdhF (cbdbA637), rdhF (cbdbA87).
- Phenylacetyl-CoA <=> Phenylacetic acid. Phenylacetyl-CoA + H2O <=> Phenylacetic acid + CoA (R09840, EC 3.1.2.-). Catalysed by acyl-CoA thioesterase: cbdbA891.
- Formylanthranilate <=> Anthranilate. Formylanthranilate + H2O <=> Formate + Anthranilate (R00988, EC 3.5.1.9). Catalysed by arylformamidase: cbdbA626.
- Nicotinate D-ribonucleotide <=> Nicotinate. Nicotinate D-ribonucleotide + Diphosphate + ADP + Orthophosphate <=> Nicotinate + 5-Phospho-alpha-D-ribose 1-diphosphate + ATP + H2O + H+ (R01724, EC 6.3.4.21). Catalysed by nicotinate phosphoribosyltransferase: pncB (cbdbA1382).
- Nicotinate D-ribonucleotide <=> Deamino-NAD+. Deamino-NAD+ + H2O <=> AMP + Nicotinate D-ribonucleotide (R03004, EC 3.6.1.9). Catalysed by nucleoside triphosphate diphosphatase: cbdbA1735.
- Nicotinate D-ribonucleotide <=> Nicotinate D-ribonucleoside. Nicotinate D-ribonucleotide + H2O <=> Nicotinate D-ribonucleoside + Orthophosphate (R03346, EC 3.1.3.5). Catalysed by 5'/3'-nucleotidase: surE.
- NAD+ <=> NADP+. ATP + NAD+ <=> ADP + NADP+ (R00104, EC 2.7.1.23). Catalysed by NAD+ kinase: cbdbA419.
- dGDP <=> dGMP. ATP + dGMP <=> ADP + dGDP (R02090, EC 2.7.4.8). Catalysed by guanylate kinase: gmk.
- GDP-mannose <=> 2-(alpha-D-Mannosyl)-3-phosphoglycerate. GDP-mannose + 3-Phospho-D-glycerate <=> GDP + 2-(alpha-D-Mannosyl)-3-phosphoglycerate (R05768, EC 2.4.1.217). Catalysed by mannosyl-3-phosphoglycerate synthase: cbdbA1314.
- L-Alanine <=> Pyruvate. L-Alanine + NAD+ + H2O <=> Pyruvate + Ammonia + NADH + H+ (R00396, EC 1.4.1.1). Catalysed by alanine dehydrogenase: arcB (cbdbA155).
- Formate <=> CO2. Formate + NAD+ <=> H+ + CO2 + NADH (R00519, EC 1.17.1.9). Catalysed by formate dehydrogenase major subunit: fdnG (cbdbA195); formate dehydrogenase iron-sulfur subunit: cbdbA131.
- Indole <=> L-Tryptophan. L-Serine + Indole <=> L-Tryptophan + H2O (R00674, EC 4.2.1.20). Catalysed by tryptophan synthase alpha chain: trpA; tryptophan synthase beta chain: trpB; tryptophan synthase beta chain: cbdbA1008.
- 2-Dehydro-3-deoxy-D-gluconate <=> (4S)-4,6-Dihydroxy-2,5-dioxohexanoate. 2-Dehydro-3-deoxy-D-gluconate + NAD+ <=> (4S)-4,6-Dihydroxy-2,5-dioxohexanoate + NADH + H+ (R01542, EC 1.1.1.127). Catalysed by 2-dehydro-3-deoxy-D-gluconate 5-dehydrogenase: cbdbA689.
- O-Phospho-L-serine <=> L-Cysteine. O-Phospho-L-serine + Hydrogen sulfide <=> L-Cysteine + Orthophosphate (R07274, EC 2.5.1.47). Catalysed by cysteine synthase: cysK.
- dTTP <=> dTMP. dTTP + H2O <=> dTMP + Diphosphate (R11323, EC 3.6.1.9, 3.6.1.-). Catalysed by nucleoside triphosphate diphosphatase: cbdbA1735; nucleoside triphosphate pyrophosphatase: maF.
- Thymidine <=> dTMP. dTMP + H2O <=> Thymidine + Orthophosphate (R01569, EC 3.1.3.5). Catalysed by 5'/3'-nucleotidase: surE.
- Biotin <=> Biotinyl-5'-AMP. ATP + Biotin <=> Diphosphate + Biotinyl-5'-AMP (R01074, EC 6.3.4.15). Catalysed by BirA family transcriptional regulator, biotin operon repressor / biotin---[acetyl-CoA-carboxylase] ligase: birA (cbdbA832).
- Biotinyl-5'-AMP <=> Holo-[carboxylase]. Biotinyl-5'-AMP + Apo-[carboxylase] <=> AMP + Holo-[carboxylase] (R05145, EC 6.3.4.15). Catalysed by BirA family transcriptional regulator, biotin operon repressor / biotin---[acetyl-CoA-carboxylase] ligase: birA.
- Molybdoenzyme molybdenum cofactor <=> Guanylyl molybdenum cofactor. Molybdoenzyme molybdenum cofactor + GTP <=> Guanylyl molybdenum cofactor + Diphosphate (R11581, EC 2.7.7.77). Catalysed by molybdenum cofactor guanylyltransferase: mobA (cbdbA115).
- Propanoate <=> Propanoyl-CoA. ATP + Propanoate + CoA <=> AMP + Diphosphate + Propanoyl-CoA (R00925, EC 6.2.1.1). Catalysed by acetyl-CoA synthetase: acs.
- D-Tagatose 6-phosphate <=> D-Tagatose 1,6-bisphosphate. D-Tagatose 6-phosphate + ATP <=> D-Tagatose 1,6-bisphosphate + ADP (R03236, EC 2.7.1.11). Catalysed by 6-phosphofructokinase 2: cbdbA1296.
- D-Tagatose 1,6-bisphosphate <=> D-Glyceraldehyde 3-phosphate. D-Tagatose 1,6-bisphosphate <=> Glycerone phosphate + D-Glyceraldehyde 3-phosphate (R01069, EC 4.1.2.40). Catalysed by tagatose 1,6-diphosphate aldolase: cbdbA1295.
- D-Tagatose 6-phosphate <=> D-Tagatose 1,6-bisphosphate. CTP + D-Tagatose 6-phosphate <=> CDP + D-Tagatose 1,6-bisphosphate (R03237, EC 2.7.1.11). Catalysed by 6-phosphofructokinase 2: cbdbA1296.
- D-Tagatose 6-phosphate <=> D-Tagatose 1,6-bisphosphate. UTP + D-Tagatose 6-phosphate <=> UDP + D-Tagatose 1,6-bisphosphate (R03238, EC 2.7.1.11). Catalysed by 6-phosphofructokinase 2: cbdbA1296.
- D-Tagatose 6-phosphate <=> D-Tagatose 1,6-bisphosphate. ITP + D-Tagatose 6-phosphate <=> IDP + D-Tagatose 1,6-bisphosphate (R03239, EC 2.7.1.11). Catalysed by 6-phosphofructokinase 2: cbdbA1296.
- 5-Hydroxy-N-formylkynurenine <=> 5-Hydroxykynurenine. 5-Hydroxy-N-formylkynurenine + H2O <=> 5-Hydroxykynurenine + Formate (R04911, EC 3.5.1.9). Catalysed by arylformamidase: cbdbA626.
- sn-Glycerol 3-phosphate <=> Glycerone phosphate. sn-Glycerol 3-phosphate + NAD+ <=> Glycerone phosphate + NADH + H+ (R00842, EC 1.1.1.94). Catalysed by glycerol-3-phosphate dehydrogenase (NAD(P)+): gpsA (cbdbA1356).
- sn-Glycerol 3-phosphate <=> Glycerone phosphate. sn-Glycerol 3-phosphate + NADP+ <=> Glycerone phosphate + NADPH + H+ (R00844, EC 1.1.1.94). Catalysed by glycerol-3-phosphate dehydrogenase (NAD(P)+): gpsA.
- sn-Glycerol 3-phosphate <=> 1-Acyl-sn-glycerol 3-phosphate. Acyl phosphate + sn-Glycerol 3-phosphate <=> 1-Acyl-sn-glycerol 3-phosphate + Orthophosphate (R12241, EC 2.3.1.275). Catalysed by acyl phosphate:glycerol-3-phosphate acyltransferase: cbdbA10, cbdbA1355, cbdbA1705, cbdbA924.
- D-Glucose 6-phosphate <=> D-Glucose. ATP + D-Glucose <=> ADP + D-Glucose 6-phosphate (R00299, EC 2.7.1.2). Catalysed by glucokinase: cbdbA63.
- D-Glucose 6-phosphate <=> D-Fructose 6-phosphate (R00771, EC 5.3.1.9). Catalysed by glucose/mannose-6-phosphate isomerase: cbdbA472.
- D-Glucose 6-phosphate <=> 1D-myo-Inositol 3-phosphate (R07324, EC 5.5.1.4). Catalysed by myo-inositol-1-phosphate synthase: cbdbA943.
- Cys-Gly <=> Glycine + L-Cysteine. Cys-Gly + H2O <=> L-Cysteine + Glycine (R00899, EC 3.4.11.1). Catalysed by leucyl aminopeptidase: pepA (cbdbA1001).
- R-S-Cysteinylglycine <=> S-Substituted L-cysteine. R-S-Cysteinylglycine + H2O <=> S-Substituted L-cysteine + Glycine (R04951, EC 3.4.11.1). Catalysed by leucyl aminopeptidase: pepA.
- L-Fuculose 1-phosphate <=> Glycerone phosphate. L-Fuculose 1-phosphate <=> Glycerone phosphate + (S)-Lactaldehyde (R02262, EC 4.1.2.17). Catalysed by L-fuculose-phosphate aldolase: cbdbA1741.
- ITP <=> IMP. ITP + H2O <=> IMP + Diphosphate (R00720, EC 3.6.1.66). Catalysed by XTP/dITP diphosphohydrolase: cbdbA1143; nucleoside triphosphate diphosphatase: cbdbA1735.
- ITP <=> IDP. ATP + IDP <=> ADP + ITP (R00722, EC 2.7.4.6). Catalysed by nucleoside-diphosphate kinase: ndk.
- D-Sorbitol <=> D-Fructose. D-Sorbitol + NAD+ <=> D-Fructose + NADH + H+ (R00875, EC 1.1.1.14). Catalysed by L-iditol 2-dehydrogenase: cbdbA145.
- D-Ribose <=> D-Ribose 5-phosphate. ATP + D-Ribose <=> ADP + D-Ribose 5-phosphate (R01051, EC 2.7.1.15). Catalysed by ribokinase: cbdbA667.
- ADP-ribose <=> D-Ribose 5-phosphate. ADP-ribose + H2O <=> AMP + D-Ribose 5-phosphate (R01054, EC 3.6.1.13, 3.6.1.-). Catalysed by ADP-ribose diphosphatase: cbdbA416.
- Acyl-[acyl-carrier protein] <=> trans-2,3-Dehydroacyl-[acyl-carrier protein]. Acyl-[acyl-carrier protein] + NADP+ <=> trans-2,3-Dehydroacyl-[acyl-carrier protein] + NADPH + H+ (R01404, EC 1.3.1.10). Catalysed by enoyl-[acyl-carrier protein] reductase I: fabI.
- Cob(I)alamin <=> Cobamide coenzyme. ATP + Cob(I)alamin <=> Triphosphate + Cobamide coenzyme (R01492, EC 2.5.1.17). Catalysed by cob(I)alamin adenosyltransferase: cobA.
- Deoxycytidine <=> dCMP. dCMP + H2O <=> Deoxycytidine + Orthophosphate (R01664, EC 3.1.3.5). Catalysed by 5'/3'-nucleotidase: surE.
- (R)-S-Lactoylglutathione <=> (R)-Lactate. (R)-S-Lactoylglutathione + H2O <=> Glutathione + (R)-Lactate (R01736, EC 3.1.2.6). Catalysed by hydroxyacylglutathione hydrolase: cbdbA762.
- Nicotinamide-beta-riboside <=> Nicotinamide D-ribonucleotide. Nicotinamide D-ribonucleotide + H2O <=> Nicotinamide-beta-riboside + Orthophosphate (R02323, EC 3.1.3.5). Catalysed by 5'/3'-nucleotidase: surE.
- Nicotinamide D-ribonucleotide <=> NAD+. NAD+ + H2O <=> AMP + Nicotinamide D-ribonucleotide (R00103, EC 3.6.1.9). Catalysed by nucleoside triphosphate diphosphatase: cbdbA1735.
- Nicotinamide D-ribonucleotide <=> NAD+. ATP + Nicotinamide D-ribonucleotide <=> Diphosphate + NAD+ (R00137, EC 2.7.7.18). Catalysed by nicotinate-nucleotide adenylyltransferase: nadD.
- Nicotinamide D-ribonucleotide <=> Nicotinate D-ribonucleotide. Nicotinamide D-ribonucleotide + H2O <=> Nicotinate D-ribonucleotide + Ammonia (R02322, EC 3.5.1.42). Catalysed by nicotinamide-nucleotide amidase: cbdbA1229.
- Deoxyuridine <=> dUMP. dUMP + H2O <=> Deoxyuridine + Orthophosphate (R02102, EC 3.1.3.5). Catalysed by 5'/3'-nucleotidase: surE.
- beta-D-Fructose 6-phosphate <=> alpha-D-Glucose 6-phosphate. alpha-D-Glucose 6-phosphate <=> beta-D-Fructose 6-phosphate (R02740, EC 5.3.1.9). Catalysed by glucose/mannose-6-phosphate isomerase: cbdbA472.
- 2-Deoxy-D-ribose 5-phosphate <=> Deoxyribose. 2-Deoxy-D-ribose 5-phosphate + ADP <=> Deoxyribose + ATP (R02750, EC 2.7.1.15). Catalysed by ribokinase: cbdbA667.
- 3-Oxoacyl-[acyl-carrier protein] <=> (3R)-3-Hydroxyacyl-[acyl-carrier protein]. (3R)-3-Hydroxyacyl-[acyl-carrier protein] + NADP+ <=> 3-Oxoacyl-[acyl-carrier protein] + NADPH + H+ (R02767, EC 1.1.1.100). Catalysed by 3-oxoacyl-[acyl-carrier protein] reductase: fabG.
- XTP <=> Xanthosine 5'-phosphate. XTP + H2O <=> Xanthosine 5'-phosphate + Diphosphate (R02720, EC 3.6.1.66). Catalysed by XTP/dITP diphosphohydrolase: cbdbA1143.
- Pantetheine <=> Pantetheine 4'-phosphate. ATP + Pantetheine <=> ADP + Pantetheine 4'-phosphate (R02971, EC 2.7.1.33). Catalysed by type III pantothenate kinase: cbdbA381.
- Reduced coenzyme F420 <=> Coenzyme F420. Coenzyme F420 + Hydrogen <=> Reduced coenzyme F420 (R03025, EC 1.12.98.1). Catalysed by coenzyme F420 hydrogenase subunit delta: cbdbA598.
- 2',3'-Cyclic AMP <=> 3'-AMP. 2',3'-Cyclic AMP + H2O <=> 3'-AMP (R03537, EC 3.1.4.16). Catalysed by 2',3'-cyclic-nucleotide 2'-phosphodiesterase: cbdbA1703.
- 3'-AMP <=> Adenosine. 3'-AMP + H2O <=> Adenosine + Orthophosphate (R01562, EC 3.1.3.6). Catalysed by 5'/3'-nucleotidase: surE.
- 2',3'-Cyclic UMP <=> 3'-UMP. 2',3'-Cyclic UMP + H2O <=> 3'-UMP (R03538, EC 3.1.4.16). Catalysed by 2',3'-cyclic-nucleotide 2'-phosphodiesterase: cbdbA1703.
- 3'-UMP <=> Uridine. 3'-UMP + H2O <=> Uridine + Orthophosphate (R01877, EC 3.1.3.6). Catalysed by 5'/3'-nucleotidase: surE.
- Carbamate <=> Carbamoyl phosphate. ATP + Carbamate <=> ADP + Carbamoyl phosphate (R01395, EC 6.3.5.5). Catalysed by carbamoyl-phosphate synthase large subunit: carB; carbamoyl-phosphate synthase small subunit: carA.
- D-Allose 6-phosphate <=> D-Allulose 6-phosphate (R09030, EC 5.3.1.6). Catalysed by ribose 5-phosphate isomerase B: rpiB.
- Phylloquinone <=> Phylloquinol. Phylloquinone + NADH + H+ <=> Phylloquinol + NAD+ (R03816, EC 1.6.5.2). Catalysed by NAD(P)H dehydrogenase (quinone): cbdbA1610.
- Glutaminyl-tRNA <=> L-Glutamyl-tRNA(Gln). Glutaminyl-tRNA + L-Glutamate + Orthophosphate + ADP <=> L-Glutamyl-tRNA(Gln) + L-Glutamine + ATP + H2O (R03905, EC 6.3.5.7). Catalysed by aspartyl-tRNA(Asn)/glutamyl-tRNA(Gln) amidotransferase subunit A: gatA (cbdbA1284); aspartyl-tRNA(Asn)/glutamyl-tRNA(Gln) amidotransferase subunit B: gatB (cbdbA1643); aspartyl-tRNA(Asn)/glutamyl-tRNA(Gln) amidotransferase subunit C: gatC (cbdbA1282).
- 2',3'-Cyclic CMP <=> 3'-CMP. 2',3'-Cyclic CMP + H2O <=> 3'-CMP (R03929, EC 3.1.4.16). Catalysed by 2',3'-cyclic-nucleotide 2'-phosphodiesterase: cbdbA1703.
- 3'-CMP <=> Cytidine. 3'-CMP + H2O <=> Cytidine + Orthophosphate (R02370, EC 3.1.3.6). Catalysed by 5'/3'-nucleotidase: surE.
- L-Selenomethionine <=> Selenomethionyl-tRNA(Met). ATP + L-Selenomethionine + tRNA(Met) <=> AMP + Diphosphate + Selenomethionyl-tRNA(Met) (R04773, EC 6.1.1.10). Catalysed by methionyl-tRNA synthetase: metG (cbdbA334).
- 2',3'-Cyclic GMP <=> Guanosine 3'-phosphate. 2',3'-Cyclic GMP + H2O <=> Guanosine 3'-phosphate (R05135, EC 3.1.4.16). Catalysed by 2',3'-cyclic-nucleotide 2'-phosphodiesterase: cbdbA1703.
- Guanosine 3'-phosphate <=> Guanosine. Guanosine 3'-phosphate + H2O <=> Guanosine + Orthophosphate (R02148, EC 3.1.3.6). Catalysed by 5'/3'-nucleotidase: surE.
- L-Allothreonine <=> Glycine. L-Allothreonine <=> Glycine + Acetaldehyde (R06171, EC 4.1.2.48). Catalysed by threonine aldolase: gly1.
- (S)-2-Aminobutanoate <=> 2-Oxobutanoate. (S)-2-Aminobutanoate + 2-Oxoglutarate <=> 2-Oxobutanoate + L-Glutamate (R10991, EC 2.6.1.42). Catalysed by branched-chain amino acid aminotransferase: ilvE.
- Acyl-[acyl-carrier protein] <=> Acyl phosphate. Acyl-[acyl-carrier protein] + Orthophosphate <=> Acyl phosphate + Acyl-carrier protein (R12240, EC 2.3.1.274). Catalysed by phosphate acyltransferase: plsX (cbdbA517).
- Acyl-[acyl-carrier protein] + Malonyl-[acyl-carrier protein] <=> 3-Oxoacyl-[acyl-carrier protein] + CO2 + Acyl-carrier protein (R02768, EC 2.3.1.179). Catalysed by 3-oxoacyl-[acyl-carrier-protein] synthase II: fabF.

Other genes on the map:
- atpB (cbdbA532): ATP synthase F0, A subunit [K02108]
- atpF (cbdbA534): ATP synthase F0, B subunit [K02109]
- atpE (cbdbA533): ATP synthase F0, C subunit [K02110]
- atpA (cbdbA536): ATP synthase F1, alpha subunit [K02111; EC 7.1.2.2, 7.2.2.1]
- atpD (cbdbA538): ATP synthase F1, beta subunit [K02112; EC 7.1.2.2, 7.2.2.1]
- atpH (cbdbA535): ATP synthase F1, delta subunit [K02113]
- atpC (cbdbA539): ATP synthase F1, epsilon subunit [K02114]
- atpG (cbdbA537): ATP synthase F1, gamma subunit [K02115]

Modules complete in this genome:
- Lysine biosynthesis, DAP aminotransferase pathway, aspartate => lysine (M00527)
- Valine/isoleucine biosynthesis, pyruvate => valine / 2-oxobutanoate => isoleucine (M00019)
- Cysteine biosynthesis, serine => cysteine (M00021)
- Tryptophan biosynthesis, chorismate => tryptophan (M00023)
- Ornithine biosynthesis, glutamate => ornithine (M00028)
- Adenine ribonucleotide biosynthesis, IMP => ADP,ATP (M00049)
- Guanine ribonucleotide biosynthesis, IMP => GDP,GTP (M00050)
- Pyrimidine ribonucleotide biosynthesis, UMP => UDP/UTP,CDP/CTP (M00052)
- beta-Oxidation, acyl-CoA synthesis (M00086)
- C1-unit interconversion, prokaryotes (M00140)
- PRPP biosynthesis, ribose-5P => PRPP (M00005)
- NAD biosynthesis, aspartate => quinolinate => NAD (M00115)
- Pentose phosphate pathway, non-oxidative phase, fructose-6P => ribose-5P (M00007)
- Proline biosynthesis, glutamate => proline (M00015)
- Coenzyme A biosynthesis, pantothenate => CoA (M00120)
- Cobalamin biosynthesis, cobyrinate a,c-diamide => cobalamin (M00122)
- F-type ATPase, prokaryotes and chloroplasts (M00157)
- Leucine biosynthesis, 2-oxoisovalerate => 2-oxoisocaproate (M00432)
- Pyruvate oxidation, pyruvate => acetyl-CoA (M00307)
- Arginine biosynthesis, ornithine => arginine (M00844)
- UDP-GlcNAc biosynthesis, prokaryotes, Fru-6P => UDP-GlcNAc (M00909)
- Pyridoxal phosphate biosynthesis, R5P + glyceraldehyde-3P + glutamine => pyridoxal-P (M00916)
